Organism: Delftia acidovorans SPH-1
Category: Metabolite Pathway / Metabolic
Propagated by homology from SMP0000941

Summary
The sulfur metabolism pathway starts in three possible ways. The first is the uptake of sulfate through an active transport reaction via a sulfate transport system containing an ATP-binding protein which hydrolyses ATP. Sulfate is converted by the sulfate adenylyltransferase enzymatic complex to adenosine phosphosulfate through the addition of adenine from a molecule of ATP, along with one phosphate group. Adenosine phosphosulfate is further converted to phoaphoadenosine phosphosulfate through an ATP hydrolysis and dehydrogenation reaction by the adenylyl-sulfate kinase. Phoaphoadenosine phosphosulfate is finally dehydrogenated and converted to sulfite by phosphoadenosine phosphosulfate reductase. This reaction requires magnesium, and adenosine 3',5'-diphosphate is the bi-product. A thioredoxin is also oxidized. Sulfite can also be produced from the dehydrogenation of cyanide along with the conversion of thiosulfate to thiocyanate by the thiosulfate sulfurtransferase enzymatic complex. Sulfite next undergoes a series of reactions that lead to the production of pyruvic acid, which is a precursor for pathways such as gluconeogenesis. The first reaction in this series is the conversion of sulfite to hydrogen sulfide through hygrogenation and the deoxygenation of sulfite to form a water molecule. The reaction is catalyzed by the sulfite reductase [NADPH] flavoprotein alpha and beta components. Siroheme, 4Fe-4S, flavin mononucleotide, and FAD function as cofactors or prosthetic groups. Hydrogen sulfide next undergoes dehydrogenation in a reversible reaction to form L-Cysteine and acetic acid, via the cysteine synthase complex and the coenzyme pyridoxal 5'-phosphate. L-Cysteine is dehydrogenated and converted to 2-aminoacrylic acid (a bronsted acid) and hydrogen sulfide(which may be reused) by a larger enzymatic complex composed of cysteine synthase A/B, protein malY, cystathionine-β-lyase, and tryptophanase, along with the coenzyme pyridoxal 5'-phosphate. 2-aminoacrylic acid isomerizes to 2-iminopropanoate, which along with a water molecule and a hydrogen ion is lastly converted to pyruvic acid and ammonium in a spontaneous fashion. The second possible initial starting point for sulfur metabolism is the import of taurine(an alternate sulfur source) into the cytoplasm via the taurine ABC transporter complex. Taurine, oxoglutaric acid, and oxygen are converted to sulfite by the alpha-ketoglutarate-dependent taurine dioxygenase. Carbon dioxide, succinic acid, and aminoacetaldehyde are bi-products of this reaction. Sulfite next enters pyruvic acid synthesis as already described. The third variant of sulfur metabolism starts with the import of an alkyl sulfate, in this case 1-butanesulfonate, into the cytoplasm via an aliphatic sulfonate ABC transporter complex which hydrolyses ATP. 1-butanesulfonate is dehydrogenated and along with oxygen is converted to sulfite and betaine aldehyde by the FMNH2-dependent alkanesulfonate monooxygenase enzyme. Water and flavin mononucleotide(which is used in a subsequent reaction as a prosthetic group) are also produced. Sulfite is next converted to pyruvic acid by the process already described.

Pathway: Sulfur Metabolism (Propanesulfonate) (SMP0420588)